One subsystem of Lactobacillus kunkeei strain LAko (Tjmoutinho/Lactobacillus), a genome-scale metabolic model of Apilactobacillus kunkeei: 11 reactions and 6 genes.
The model file names no subsystems; reactions are grouped by the subsystem or pathway that their identifiers have in BiGG, VMH, KEGG or MetaCyc, so a group may be only a fragment of its pathway.

1. ATP:pantothenate 4'-phosphotransferase, EC 2.7.1.33
   ATP + PAN <=> ADP + H+ + 4-phosphopantothenate  (cytosol)
   Genes: 148814_._8_._peg_._1040 or 148814_._8_._peg_._1040

2. (R)-4'-Phosphopantothenate:L-cysteine ligase, EC 6.3.2.5
   CTP + L-Cysteine + 4-phosphopantothenate => PPi + CMP + 2 H+ + (R)-4'-Phosphopantothenoyl-L-cysteine  (cytosol)
   Genes: 148814_._8_._peg_._712

3. ATP:pantothenate 4'-phosphotransferase, EC 2.7.1.33
   ATP + N-Pantothenoylcysteine <=> ADP + H+ + (R)-4'-Phosphopantothenoyl-L-cysteine  (cytosol)
   Genes: 148814_._8_._peg_._1040

4. N-[(R)-4'-Phosphopantothenoyl]-L-cysteine carboxy-lyase, EC 4.1.1.36
   H+ + (R)-4'-Phosphopantothenoyl-L-cysteine => CO2 + Phosphopantetheine  (cytosol)
   Genes: 148814_._8_._peg_._712 and 148814_._8_._peg_._712

5. ATP:pantetheine-4'-phosphate adenylyltransferase, EC 2.7.7.3
   ATP + Phosphopantetheine <=> PPi + Dephospho-CoA  (cytosol)
   Genes: 148814_._8_._peg_._870

6. ATP:dephospho-CoA 3'-phosphotransferase, EC 2.7.1.24
   ATP + Dephospho-CoA => ADP + CoA + H+  (cytosol)
   Genes: 148814_._8_._peg_._618

7. ATP:pantothenate 4'-phosphotransferase, EC 2.7.1.33, 2.7.1.34
   ATP + Pantetheine <=> ADP + H+ + Phosphopantetheine  (cytosol)
   Genes: 148814_._8_._peg_._1040

8. (R)-4'-Phosphopantothenate:L-cysteine ligase, EC 6.3.2.5, 6.3.2.51
   ATP + L-Cysteine + 4-phosphopantothenate => PPi + AMP + 2 H+ + (R)-4'-Phosphopantothenoyl-L-cysteine  (cytosol)
   Genes: 148814_._8_._peg_._712

9. (R)-Pantoate:NADP+ 2-oxidoreductase, EC 1.1.1.169
   NADP + Pantoate <=> NADPH + H+ + 2-Dehydropantoate  (cytosol)
   Genes: 148814_._8_._peg_._650 or 148814_._8_._peg_._650

10. 5,10-Methylenetetrahydrofolate:3-methyl-2-oxobutanoate hydroxymethyltransferase, EC 2.1.2.11
   H2O + 3-Methyl-2-oxobutanoate + 5-10-Methylenetetrahydrofolate <=> Tetrahydrofolate + 2-Dehydropantoate  (cytosol)
   Genes: 148814_._8_._peg_._1257

11. CoA:apo-[acyl-carrier-protein] pantetheinephosphotransferase, EC 2.7.8.-, 2.7.8.7
   CoA + apo-ACP => Adenosine 3-5-bisphosphate + ACP  (cytosol)

Subsystem: Pantothenate and CoA biosynthesis